# Metabolic pathways - Marinobacterium rhizophilum (part 1 of 7)
KEGG pathway mrz01100
Organism: Marinobacterium rhizophilum (Prokaryotes > Bacteria > other Gammaproteobacteria > Marinobacterium)
Genes are placed on KEGG's reference pathway by orthology. The organism may not use every step.
Only part of this genome's gene assignments is listed here.
Class: Pathway map

Fatty acid biosynthesis, elongation (module M00083, complete in this genome)
Step 1: Acetyl-[acyl-carrier protein] + Malonyl-[acyl-carrier protein] <=> Acetoacetyl-[acp]. Acetyl-[acyl-carrier protein] + Malonyl-[acyl-carrier protein] <=> Acetoacetyl-[acp] + CO2 + Acyl-carrier protein (R04355, EC 2.3.1.179, 2.3.1.41). Catalysed by 3-oxoacyl-[acyl-carrier-protein] synthase I: fabB (KDW95_17735); 3-oxoacyl-[acyl-carrier-protein] synthase II: fabF (KDW95_07670).
Step 2: Acetoacetyl-[acp] <=> (3R)-3-Hydroxybutanoyl-[acyl-carrier protein]. (3R)-3-Hydroxybutanoyl-[acyl-carrier protein] + NADP+ <=> Acetoacetyl-[acp] + NADPH + H+ (R04533, EC 1.1.1.100). Catalysed by 3-oxoacyl-[acyl-carrier protein] reductase: KDW95_00305, KDW95_01175, fabG (KDW95_07680), KDW95_09510, KDW95_10205, KDW95_14090, KDW95_14130.
Step 3: (3R)-3-Hydroxybutanoyl-[acyl-carrier protein] <=> But-2-enoyl-[acyl-carrier protein]. (3R)-3-Hydroxybutanoyl-[acyl-carrier protein] <=> But-2-enoyl-[acyl-carrier protein] + H2O (R04428, EC 4.2.1.59). Catalysed by 3-hydroxyacyl-[acyl-carrier protein] dehydratase / trans-2-decenoyl-[acyl-carrier protein] isomerase: fabA (KDW95_17740); 3-hydroxyacyl-[acyl-carrier-protein] dehydratase: fabZ (KDW95_13375).
Step 4: But-2-enoyl-[acyl-carrier protein] <=> Butyryl-[acp]. Butyryl-[acp] + NAD+ <=> But-2-enoyl-[acyl-carrier protein] + NADH + H+ (R04429, EC 1.3.1.9). Catalysed by enoyl-[acyl-carrier protein] reductase I: fabI (KDW95_02550); enoyl-[acyl-carrier protein] reductase / trans-2-enoyl-CoA reductase (NAD+): KDW95_08795. Alternatively: Butyryl-[acp] + NADP+ <=> But-2-enoyl-[acyl-carrier protein] + NADPH + H+ (R04430, EC 1.3.1.10). Catalysed by enoyl-[acyl-carrier protein] reductase I: fabI.
Step 5: Butyryl-[acp] + Malonyl-[acyl-carrier protein] <=> 3-Oxohexanoyl-[acp]. Butyryl-[acp] + Malonyl-[acyl-carrier protein] <=> 3-Oxohexanoyl-[acp] + CO2 + Acyl-carrier protein (R04952, EC 2.3.1.179, 2.3.1.41). Catalysed by 3-oxoacyl-[acyl-carrier-protein] synthase I: fabB; 3-oxoacyl-[acyl-carrier-protein] synthase II: fabF.
Step 6: 3-Oxohexanoyl-[acp] <=> (3R)-3-Hydroxyhexanoyl-[acyl-carrier protein]. (3R)-3-Hydroxyhexanoyl-[acyl-carrier protein] + NADP+ <=> 3-Oxohexanoyl-[acp] + NADPH + H+ (R04953, EC 1.1.1.100). Catalysed by 3-oxoacyl-[acyl-carrier protein] reductase: KDW95_00305, KDW95_01175, fabG, KDW95_09510, KDW95_10205, KDW95_14090, KDW95_14130.
Step 7: (3R)-3-Hydroxyhexanoyl-[acyl-carrier protein] <=> trans-Hex-2-enoyl-[acp]. (3R)-3-Hydroxyhexanoyl-[acyl-carrier protein] <=> trans-Hex-2-enoyl-[acp] + H2O (R04954, EC 4.2.1.59). Catalysed by 3-hydroxyacyl-[acyl-carrier protein] dehydratase / trans-2-decenoyl-[acyl-carrier protein] isomerase: fabA; 3-hydroxyacyl-[acyl-carrier-protein] dehydratase: fabZ.
Step 8: trans-Hex-2-enoyl-[acp] <=> Hexanoyl-[acp]. Hexanoyl-[acp] + NAD+ <=> trans-Hex-2-enoyl-[acp] + NADH + H+ (R04955, EC 1.3.1.9). Catalysed by enoyl-[acyl-carrier protein] reductase I: fabI; enoyl-[acyl-carrier protein] reductase / trans-2-enoyl-CoA reductase (NAD+): KDW95_08795. Alternatively: Hexanoyl-[acp] + NADP+ <=> trans-Hex-2-enoyl-[acp] + NADPH + H+ (R04956, EC 1.3.1.10). Catalysed by enoyl-[acyl-carrier protein] reductase I: fabI.
Step 9: Hexanoyl-[acp] + Malonyl-[acyl-carrier protein] <=> 3-Oxooctanoyl-[acp]. Hexanoyl-[acp] + Malonyl-[acyl-carrier protein] <=> 3-Oxooctanoyl-[acp] + CO2 + Acyl-carrier protein (R04957, EC 2.3.1.179, 2.3.1.41). Catalysed by 3-oxoacyl-[acyl-carrier-protein] synthase I: fabB; 3-oxoacyl-[acyl-carrier-protein] synthase II: fabF.
Step 10: 3-Oxooctanoyl-[acp] <=> (3R)-3-Hydroxyoctanoyl-[acyl-carrier protein]. (3R)-3-Hydroxyoctanoyl-[acyl-carrier protein] + NADP+ <=> 3-Oxooctanoyl-[acp] + NADPH + H+ (R04536, EC 1.1.1.100). Catalysed by 3-oxoacyl-[acyl-carrier protein] reductase: KDW95_00305, KDW95_01175, fabG, KDW95_09510, KDW95_10205, KDW95_14090, KDW95_14130.
Step 11: (3R)-3-Hydroxyoctanoyl-[acyl-carrier protein] <=> trans-Oct-2-enoyl-[acp]. (3R)-3-Hydroxyoctanoyl-[acyl-carrier protein] <=> trans-Oct-2-enoyl-[acp] + H2O (R04537, EC 4.2.1.59). Catalysed by 3-hydroxyacyl-[acyl-carrier protein] dehydratase / trans-2-decenoyl-[acyl-carrier protein] isomerase: fabA; 3-hydroxyacyl-[acyl-carrier-protein] dehydratase: fabZ.
Step 12: trans-Oct-2-enoyl-[acp] <=> Octanoyl-[acp]. Octanoyl-[acp] + NAD+ <=> trans-Oct-2-enoyl-[acp] + NADH + H+ (R04958, EC 1.3.1.9). Catalysed by enoyl-[acyl-carrier protein] reductase I: fabI; enoyl-[acyl-carrier protein] reductase / trans-2-enoyl-CoA reductase (NAD+): KDW95_08795. Alternatively: Octanoyl-[acp] + NADP+ <=> trans-Oct-2-enoyl-[acp] + NADPH + H+ (R04959, EC 1.3.1.10). Catalysed by enoyl-[acyl-carrier protein] reductase I: fabI.
Step 13: Octanoyl-[acp] + Malonyl-[acyl-carrier protein] <=> 3-Oxodecanoyl-[acp]. Octanoyl-[acp] + Malonyl-[acyl-carrier protein] <=> 3-Oxodecanoyl-[acp] + CO2 + Acyl-carrier protein (R04960, EC 2.3.1.179, 2.3.1.41). Catalysed by 3-oxoacyl-[acyl-carrier-protein] synthase I: fabB; 3-oxoacyl-[acyl-carrier-protein] synthase II: fabF.
Step 14: 3-Oxodecanoyl-[acp] <=> (3R)-3-Hydroxydecanoyl-[acyl-carrier protein]. (3R)-3-Hydroxydecanoyl-[acyl-carrier protein] + NADP+ <=> 3-Oxodecanoyl-[acp] + NADPH (R04534, EC 1.1.1.100). Catalysed by 3-oxoacyl-[acyl-carrier protein] reductase: KDW95_00305, KDW95_01175, fabG, KDW95_09510, KDW95_10205, KDW95_14090, KDW95_14130.
Step 15: (3R)-3-Hydroxydecanoyl-[acyl-carrier protein] <=> trans-Dec-2-enoyl-[acp]. (3R)-3-Hydroxydecanoyl-[acyl-carrier protein] <=> trans-Dec-2-enoyl-[acp] + H2O (R04535, EC 4.2.1.59). Catalysed by 3-hydroxyacyl-[acyl-carrier protein] dehydratase / trans-2-decenoyl-[acyl-carrier protein] isomerase: fabA; 3-hydroxyacyl-[acyl-carrier-protein] dehydratase: fabZ.
Step 16: trans-Dec-2-enoyl-[acp] <=> Decanoyl-[acp]. Decanoyl-[acp] + NAD+ <=> trans-Dec-2-enoyl-[acp] + NADH + H+ (R04961, EC 1.3.1.9). Catalysed by enoyl-[acyl-carrier protein] reductase I: fabI; enoyl-[acyl-carrier protein] reductase / trans-2-enoyl-CoA reductase (NAD+): KDW95_08795. Alternatively: Decanoyl-[acp] + NADP+ <=> trans-Dec-2-enoyl-[acp] + NADPH + H+ (R04962, EC 1.3.1.10). Catalysed by enoyl-[acyl-carrier protein] reductase I: fabI.
Step 17: Decanoyl-[acp] + Malonyl-[acyl-carrier protein] <=> 3-Oxododecanoyl-[acp]. Decanoyl-[acp] + Malonyl-[acyl-carrier protein] <=> 3-Oxododecanoyl-[acp] + CO2 + Acyl-carrier protein (R04963, EC 2.3.1.179, 2.3.1.41). Catalysed by 3-oxoacyl-[acyl-carrier-protein] synthase I: fabB; 3-oxoacyl-[acyl-carrier-protein] synthase II: fabF.
Step 18: 3-Oxododecanoyl-[acp] <=> (3R)-3-Hydroxydodecanoyl-[acyl-carrier protein]. (3R)-3-Hydroxydodecanoyl-[acyl-carrier protein] + NADP+ <=> 3-Oxododecanoyl-[acp] + NADPH + H+ (R04964, EC 1.1.1.100). Catalysed by 3-oxoacyl-[acyl-carrier protein] reductase: KDW95_00305, KDW95_01175, fabG, KDW95_09510, KDW95_10205, KDW95_14090, KDW95_14130.
Step 19: (3R)-3-Hydroxydodecanoyl-[acyl-carrier protein] <=> trans-Dodec-2-enoyl-[acp]. (3R)-3-Hydroxydodecanoyl-[acyl-carrier protein] <=> trans-Dodec-2-enoyl-[acp] + H2O (R04965, EC 4.2.1.59). Catalysed by 3-hydroxyacyl-[acyl-carrier protein] dehydratase / trans-2-decenoyl-[acyl-carrier protein] isomerase: fabA; 3-hydroxyacyl-[acyl-carrier-protein] dehydratase: fabZ.
Step 20: trans-Dodec-2-enoyl-[acp] <=> Dodecanoyl-[acyl-carrier protein]. Dodecanoyl-[acyl-carrier protein] + NAD+ <=> trans-Dodec-2-enoyl-[acp] + NADH + H+ (R04724, EC 1.3.1.9). Catalysed by enoyl-[acyl-carrier protein] reductase I: fabI; enoyl-[acyl-carrier protein] reductase / trans-2-enoyl-CoA reductase (NAD+): KDW95_08795. Alternatively: Dodecanoyl-[acyl-carrier protein] + NADP+ <=> trans-Dodec-2-enoyl-[acp] + NADPH + H+ (R04725, EC 1.3.1.10). Catalysed by enoyl-[acyl-carrier protein] reductase I: fabI.
Step 21: Dodecanoyl-[acyl-carrier protein] + Malonyl-[acyl-carrier protein] <=> 3-Oxotetradecanoyl-[acp]. Dodecanoyl-[acyl-carrier protein] + Malonyl-[acyl-carrier protein] <=> 3-Oxotetradecanoyl-[acp] + CO2 + Acyl-carrier protein (R04726, EC 2.3.1.179, 2.3.1.41). Catalysed by 3-oxoacyl-[acyl-carrier-protein] synthase I: fabB; 3-oxoacyl-[acyl-carrier-protein] synthase II: fabF.
Step 22: 3-Oxotetradecanoyl-[acp] <=> (3R)-3-Hydroxytetradecanoyl-[acyl-carrier protein]. (3R)-3-Hydroxytetradecanoyl-[acyl-carrier protein] + NADP+ <=> 3-Oxotetradecanoyl-[acp] + NADPH + H+ (R04566, EC 1.1.1.100). Catalysed by 3-oxoacyl-[acyl-carrier protein] reductase: KDW95_00305, KDW95_01175, fabG, KDW95_09510, KDW95_10205, KDW95_14090, KDW95_14130.
Step 23: (3R)-3-Hydroxytetradecanoyl-[acyl-carrier protein] <=> trans-Tetradec-2-enoyl-[acp]. (3R)-3-Hydroxytetradecanoyl-[acyl-carrier protein] <=> trans-Tetradec-2-enoyl-[acp] + H2O (R04568, EC 4.2.1.59). Catalysed by 3-hydroxyacyl-[acyl-carrier protein] dehydratase / trans-2-decenoyl-[acyl-carrier protein] isomerase: fabA; 3-hydroxyacyl-[acyl-carrier-protein] dehydratase: fabZ.
Step 24: trans-Tetradec-2-enoyl-[acp] <=> Tetradecanoyl-[acp]. Tetradecanoyl-[acp] + NAD+ <=> trans-Tetradec-2-enoyl-[acp] + NADH + H+ (R04966, EC 1.3.1.9). Catalysed by enoyl-[acyl-carrier protein] reductase I: fabI; enoyl-[acyl-carrier protein] reductase / trans-2-enoyl-CoA reductase (NAD+): KDW95_08795. Alternatively: Tetradecanoyl-[acp] + NADP+ <=> trans-Tetradec-2-enoyl-[acp] + NADPH + H+ (R04967, EC 1.3.1.10). Catalysed by enoyl-[acyl-carrier protein] reductase I: fabI.
Step 25: Tetradecanoyl-[acp] + Malonyl-[acyl-carrier protein] <=> 3-Oxohexadecanoyl-[acp]. Tetradecanoyl-[acp] + Malonyl-[acyl-carrier protein] <=> 3-Oxohexadecanoyl-[acp] + CO2 + Acyl-carrier protein (R04968, EC 2.3.1.179, 2.3.1.41). Catalysed by 3-oxoacyl-[acyl-carrier-protein] synthase I: fabB; 3-oxoacyl-[acyl-carrier-protein] synthase II: fabF.
Step 26: 3-Oxohexadecanoyl-[acp] <=> (3R)-3-Hydroxypalmitoyl-[acyl-carrier protein]. (3R)-3-Hydroxypalmitoyl-[acyl-carrier protein] + NADP+ <=> 3-Oxohexadecanoyl-[acp] + NADPH + H+ (R04543, EC 1.1.1.100). Catalysed by 3-oxoacyl-[acyl-carrier protein] reductase: KDW95_00305, KDW95_01175, fabG, KDW95_09510, KDW95_10205, KDW95_14090, KDW95_14130.
Step 27: (3R)-3-Hydroxypalmitoyl-[acyl-carrier protein] <=> trans-Hexadec-2-enoyl-[acp]. (3R)-3-Hydroxypalmitoyl-[acyl-carrier protein] <=> trans-Hexadec-2-enoyl-[acp] + H2O (R04544, EC 4.2.1.59). Catalysed by 3-hydroxyacyl-[acyl-carrier protein] dehydratase / trans-2-decenoyl-[acyl-carrier protein] isomerase: fabA; 3-hydroxyacyl-[acyl-carrier-protein] dehydratase: fabZ.
Step 28: trans-Hexadec-2-enoyl-[acp] <=> Hexadecanoyl-[acp]. Hexadecanoyl-[acp] + NAD+ <=> trans-Hexadec-2-enoyl-[acp] + NADH + H+ (R04969, EC 1.3.1.9). Catalysed by enoyl-[acyl-carrier protein] reductase I: fabI; enoyl-[acyl-carrier protein] reductase / trans-2-enoyl-CoA reductase (NAD+): KDW95_08795. Alternatively: Hexadecanoyl-[acp] + NADP+ <=> trans-Hexadec-2-enoyl-[acp] + NADPH + H+ (R04970, EC 1.3.1.10). Catalysed by enoyl-[acyl-carrier protein] reductase I: fabI.

beta-Oxidation (module M00087, complete in this genome)
Step 1: Palmitoyl-CoA <=> trans-Hexadec-2-enoyl-CoA. Reaction R01279.
Step 2: trans-Hexadec-2-enoyl-CoA <=> (S)-3-Hydroxyhexadecanoyl-CoA. (S)-3-Hydroxyhexadecanoyl-CoA <=> trans-Hexadec-2-enoyl-CoA + H2O (R04738, EC 4.2.1.17). Catalysed by enoyl-CoA hydratase: KDW95_00910, KDW95_19685; 3-hydroxyacyl-CoA dehydrogenase / enoyl-CoA hydratase / 3-hydroxybutyryl-CoA epimerase / enoyl-CoA isomerase: fadB (KDW95_03210), fadB (KDW95_12355).
Step 3: (S)-3-Hydroxyhexadecanoyl-CoA <=> 3-Oxopalmitoyl-CoA. (S)-3-Hydroxyhexadecanoyl-CoA + NAD+ <=> 3-Oxopalmitoyl-CoA + NADH + H+ (R04737, EC 1.1.1.35). Catalysed by 3-hydroxyacyl-CoA dehydrogenase / enoyl-CoA hydratase / 3-hydroxybutyryl-CoA epimerase / enoyl-CoA isomerase: fadB.
Step 4: 3-Oxopalmitoyl-CoA <=> Tetradecanoyl-CoA + Acetyl-CoA. Reaction R03991.
Step 5: Tetradecanoyl-CoA <=> trans-Tetradec-2-enoyl-CoA. Reaction R03990.
Step 6: trans-Tetradec-2-enoyl-CoA <=> (S)-3-Hydroxytetradecanoyl-CoA. (S)-3-Hydroxytetradecanoyl-CoA <=> trans-Tetradec-2-enoyl-CoA + H2O (R04740, EC 4.2.1.17). Catalysed by enoyl-CoA hydratase: KDW95_00910, KDW95_19685; 3-hydroxyacyl-CoA dehydrogenase / enoyl-CoA hydratase / 3-hydroxybutyryl-CoA epimerase / enoyl-CoA isomerase: fadB.
Step 7: (S)-3-Hydroxytetradecanoyl-CoA <=> 3-Oxotetradecanoyl-CoA. (S)-3-Hydroxytetradecanoyl-CoA + NAD+ <=> 3-Oxotetradecanoyl-CoA + NADH (R04739, EC 1.1.1.35). Catalysed by 3-hydroxyacyl-CoA dehydrogenase / enoyl-CoA hydratase / 3-hydroxybutyryl-CoA epimerase / enoyl-CoA isomerase: fadB.
Step 8: 3-Oxotetradecanoyl-CoA <=> Lauroyl-CoA + Acetyl-CoA. Reaction R03858.
Step 9: Lauroyl-CoA <=> 2-trans-Dodecenoyl-CoA. Reaction R03857.
Step 10: 2-trans-Dodecenoyl-CoA <=> (S)-3-Hydroxydodecanoyl-CoA. (S)-3-Hydroxydodecanoyl-CoA <=> 2-trans-Dodecenoyl-CoA + H2O (R04170, EC 4.2.1.17). Catalysed by enoyl-CoA hydratase: KDW95_00910, KDW95_19685; 3-hydroxyacyl-CoA dehydrogenase / enoyl-CoA hydratase / 3-hydroxybutyryl-CoA epimerase / enoyl-CoA isomerase: fadB.
Step 11: (S)-3-Hydroxydodecanoyl-CoA <=> 3-Oxododecanoyl-CoA. (S)-3-Hydroxydodecanoyl-CoA + NAD+ <=> 3-Oxododecanoyl-CoA + NADH + H+ (R04741, EC 1.1.1.35). Catalysed by 3-hydroxyacyl-CoA dehydrogenase / enoyl-CoA hydratase / 3-hydroxybutyryl-CoA epimerase / enoyl-CoA isomerase: fadB.
Step 12: 3-Oxododecanoyl-CoA <=> Decanoyl-CoA + Acetyl-CoA. Reaction R04742.
Step 13: Decanoyl-CoA <=> trans-Dec-2-enoyl-CoA. Reaction R04754.
Step 14: trans-Dec-2-enoyl-CoA <=> (S)-Hydroxydecanoyl-CoA. (S)-Hydroxydecanoyl-CoA <=> trans-Dec-2-enoyl-CoA + H2O (R04744, EC 4.2.1.17). Catalysed by enoyl-CoA hydratase: KDW95_00910, KDW95_19685; 3-hydroxyacyl-CoA dehydrogenase / enoyl-CoA hydratase / 3-hydroxybutyryl-CoA epimerase / enoyl-CoA isomerase: fadB.
Step 15: (S)-Hydroxydecanoyl-CoA <=> 3-Oxodecanoyl-CoA. Reaction R04743.
Step 16: 3-Oxodecanoyl-CoA <=> Octanoyl-CoA + Acetyl-CoA. Reaction R03778.
Step 17: Octanoyl-CoA <=> trans-Oct-2-enoyl-CoA. Reaction R03777.
Step 18: trans-Oct-2-enoyl-CoA <=> (S)-3-Hydroxyoctanoyl-CoA. (S)-3-Hydroxyoctanoyl-CoA <=> trans-Oct-2-enoyl-CoA + H2O (R04746, EC 4.2.1.17). Catalysed by enoyl-CoA hydratase: KDW95_00910, KDW95_19685; 3-hydroxyacyl-CoA dehydrogenase / enoyl-CoA hydratase / 3-hydroxybutyryl-CoA epimerase / enoyl-CoA isomerase: fadB.
Step 19: (S)-3-Hydroxyoctanoyl-CoA <=> 3-Oxooctanoyl-CoA. (S)-3-Hydroxyoctanoyl-CoA + NAD+ <=> 3-Oxooctanoyl-CoA + NADH + H+ (R04745, EC 1.1.1.35). Catalysed by 3-hydroxyacyl-CoA dehydrogenase / enoyl-CoA hydratase / 3-hydroxybutyryl-CoA epimerase / enoyl-CoA isomerase: fadB.
Step 20: 3-Oxooctanoyl-CoA <=> Hexanoyl-CoA + Acetyl-CoA. Reaction R04747.
Step 21: Hexanoyl-CoA <=> trans-Hex-2-enoyl-CoA. Reaction R04751.
Step 22: trans-Hex-2-enoyl-CoA <=> (S)-Hydroxyhexanoyl-CoA. (S)-Hydroxyhexanoyl-CoA <=> trans-Hex-2-enoyl-CoA + H2O (R04749, EC 4.2.1.17). Catalysed by enoyl-CoA hydratase: KDW95_00910, KDW95_19685; 3-hydroxyacyl-CoA dehydrogenase / enoyl-CoA hydratase / 3-hydroxybutyryl-CoA epimerase / enoyl-CoA isomerase: fadB.
Step 23: (S)-Hydroxyhexanoyl-CoA <=> 3-Oxohexanoyl-CoA. (S)-Hydroxyhexanoyl-CoA + NAD+ <=> 3-Oxohexanoyl-CoA + NADH + H+ (R04748, EC 1.1.1.35). Catalysed by 3-hydroxyacyl-CoA dehydrogenase / enoyl-CoA hydratase / 3-hydroxybutyryl-CoA epimerase / enoyl-CoA isomerase: fadB.
Step 24: 3-Oxohexanoyl-CoA <=> Butanoyl-CoA + Acetyl-CoA. Acetyl-CoA + Butanoyl-CoA <=> CoA + 3-Oxohexanoyl-CoA (R01177, EC 2.3.1.9). Catalysed by acetyl-CoA C-acetyltransferase: KDW95_01025, KDW95_01165, KDW95_01185, bktB (KDW95_01260), bktB (KDW95_01500), KDW95_01630, KDW95_05110, bktB (KDW95_05655), KDW95_09555, KDW95_16655.
Step 25: Butanoyl-CoA <=> Crotonoyl-CoA. Reaction R01175.
Step 26: Crotonoyl-CoA <=> (S)-3-Hydroxybutanoyl-CoA. (S)-3-Hydroxybutanoyl-CoA <=> Crotonoyl-CoA + H2O (R03026, EC 4.2.1.17). Catalysed by enoyl-CoA hydratase: KDW95_00910, KDW95_19685; 3-hydroxyacyl-CoA dehydrogenase / enoyl-CoA hydratase / 3-hydroxybutyryl-CoA epimerase / enoyl-CoA isomerase: fadB.
Step 27: (S)-3-Hydroxybutanoyl-CoA <=> Acetoacetyl-CoA. (S)-3-Hydroxybutanoyl-CoA + NAD+ <=> Acetoacetyl-CoA + NADH + H+ (R01975, EC 1.1.1.35). Catalysed by 3-hydroxyacyl-CoA dehydrogenase / enoyl-CoA hydratase / 3-hydroxybutyryl-CoA epimerase / enoyl-CoA isomerase: fadB.
Step 28: Acetoacetyl-CoA <=> Acetyl-CoA. 2 Acetyl-CoA <=> CoA + Acetoacetyl-CoA (R00238, EC 2.3.1.9). Catalysed by acetyl-CoA C-acetyltransferase: KDW95_01025, KDW95_01165, KDW95_01185, bktB, KDW95_01630, KDW95_05110, KDW95_09555, KDW95_16655.

Citrate cycle (TCA cycle, Krebs cycle) (module M00009, complete in this genome)
Step 1: Acetyl-CoA + Oxaloacetate <=> Citrate. Citrate + CoA <=> Acetyl-CoA + H2O + Oxaloacetate (R00351, EC 2.3.3.1, 2.3.3.5). Catalysed by citrate synthase: gltA (KDW95_00185), gltA (KDW95_09015); 2-methylcitrate synthase: prpC (KDW95_07795).
Step 2: Citrate <=> Isocitrate. Citrate <=> cis-Aconitate + H2O (R01325, EC 4.2.1.3). Catalysed by aconitate hydratase: acnA (KDW95_21680); aconitate hydratase 2 / 2-methylisocitrate dehydratase: acnB (KDW95_06195). Then: Isocitrate <=> cis-Aconitate + H2O (R01900, EC 4.2.1.3). Catalysed by aconitate hydratase: acnA; aconitate hydratase 2 / 2-methylisocitrate dehydratase: acnB. Alternatively: Citrate <=> Isocitrate (R01324, EC 4.2.1.3). Catalysed by aconitate hydratase: acnA; aconitate hydratase 2 / 2-methylisocitrate dehydratase: acnB.
Step 3: Isocitrate <=> 2-Oxoglutarate. Isocitrate + NADP+ <=> Oxalosuccinate + NADPH + H+ (R01899, EC 1.1.1.42). Catalysed by isocitrate dehydrogenase: icd (KDW95_05970), KDW95_15230. Then: Oxalosuccinate <=> 2-Oxoglutarate + CO2 (R00268, EC 1.1.1.42). Catalysed by isocitrate dehydrogenase: icd, KDW95_15230. Alternatively: Isocitrate + NADP+ <=> 2-Oxoglutarate + CO2 + NADPH + H+ (R00267, EC 1.1.1.42). Catalysed by isocitrate dehydrogenase: icd, KDW95_15230.
Step 4: 2-Oxoglutarate + Enzyme N6-(lipoyl)lysine => [Dihydrolipoyllysine-residue succinyltransferase] S-succinyldihydrolipoyllysine. 2-Oxoglutarate + Thiamin diphosphate <=> 3-Carboxy-1-hydroxypropyl-ThPP + CO2 (R00621, EC 1.2.4.2). Catalysed by 2-oxoglutarate dehydrogenase E1 component: KDW95_08990. Then: 3-Carboxy-1-hydroxypropyl-ThPP + Enzyme N6-(lipoyl)lysine <=> [Dihydrolipoyllysine-residue succinyltransferase] S-succinyldihydrolipoyllysine + Thiamin diphosphate (R03316, EC 1.2.4.2). Catalysed by 2-oxoglutarate dehydrogenase E1 component: KDW95_08990. Alternatively: 2-Oxoglutarate + Enzyme N6-(lipoyl)lysine <=> [Dihydrolipoyllysine-residue succinyltransferase] S-succinyldihydrolipoyllysine + CO2 (R01700, EC 1.2.4.2). Catalysed by 2-oxoglutarate dehydrogenase E1 component: KDW95_08990.
Step 5: [Dihydrolipoyllysine-residue succinyltransferase] S-succinyldihydrolipoyllysine => Succinyl-CoA + Enzyme N6-(dihydrolipoyl)lysine. Succinyl-CoA + Enzyme N6-(dihydrolipoyl)lysine <=> CoA + [Dihydrolipoyllysine-residue succinyltransferase] S-succinyldihydrolipoyllysine (R02570, EC 2.3.1.61). Catalysed by 2-oxoglutarate dehydrogenase E2 component (dihydrolipoamide succinyltransferase): odhB (KDW95_08985).
Step 6: Enzyme N6-(dihydrolipoyl)lysine <=> Enzyme N6-(lipoyl)lysine. Enzyme N6-(dihydrolipoyl)lysine + NAD+ <=> Enzyme N6-(lipoyl)lysine + NADH + H+ (R07618, EC 1.8.1.4). Catalysed by dihydrolipoyl dehydrogenase: lpdA (KDW95_08980).
Step 7: Succinyl-CoA <=> Succinate. ATP + Succinate + CoA <=> ADP + Orthophosphate + Succinyl-CoA (R00405, EC 6.2.1.5). Catalysed by succinyl-CoA synthetase alpha subunit: sucD (KDW95_08970); succinyl-CoA synthetase beta subunit: sucC (KDW95_08975).
Step 8: Succinate <=> Fumarate. Quinone + Succinate <=> Hydroquinone + Fumarate (R02164, EC 1.3.5.1). Catalysed by succinate dehydrogenase flavoprotein subunit: KDW95_09000; succinate dehydrogenase iron-sulfur subunit: KDW95_08995; succinate dehydrogenase cytochrome b subunit: sdhC (KDW95_09010); succinate dehydrogenase membrane anchor subunit: sdhD (KDW95_09005).
Step 9: Fumarate <=> (S)-Malate. (S)-Malate <=> Fumarate + H2O (R01082, EC 4.2.1.2). Catalysed by fumarate hydratase, class I: KDW95_10120; fumarate hydratase, class II: KDW95_20450.
Step 10: (S)-Malate <=> Oxaloacetate. (S)-Malate + NAD+ <=> Oxaloacetate + NADH + H+ (R00342, EC 1.1.1.37). Catalysed by malate dehydrogenase: KDW95_07635. Alternatively: (S)-Malate + Quinone <=> Oxaloacetate + Hydroquinone (R00361, EC 1.1.5.4). Catalysed by malate dehydrogenase (quinone): mqo (KDW95_09340).

De novo purine biosynthesis, PRPP + glutamine => IMP (module M00048, complete in this genome)
Step 1: 5-Phospho-alpha-D-ribose 1-diphosphate + L-Glutamine <=> 5-Phosphoribosylamine. 5-Phosphoribosylamine + Diphosphate + L-Glutamate <=> L-Glutamine + 5-Phospho-alpha-D-ribose 1-diphosphate + H2O (R01072, EC 2.4.2.14). Catalysed by amidophosphoribosyltransferase: purF (KDW95_06270).
Step 2: 5-Phosphoribosylamine <=> 5'-Phosphoribosylglycinamide. ATP + 5-Phosphoribosylamine + Glycine <=> ADP + Orthophosphate + 5'-Phosphoribosylglycinamide (R04144, EC 6.3.4.13). Catalysed by phosphoribosylamine---glycine ligase: purD (KDW95_21730).
Step 3: 5'-Phosphoribosylglycinamide <=> 5'-Phosphoribosyl-N-formylglycinamide. 10-Formyltetrahydrofolate + 5'-Phosphoribosylglycinamide <=> Tetrahydrofolate + 5'-Phosphoribosyl-N-formylglycinamide (R04325, EC 2.1.2.2). Catalysed by phosphoribosylglycinamide formyltransferase 1: purN (KDW95_07980).
Step 4: 5'-Phosphoribosyl-N-formylglycinamide <=> 2-(Formamido)-N1-(5'-phosphoribosyl)acetamidine. ATP + 5'-Phosphoribosyl-N-formylglycinamide + L-Glutamine + H2O <=> ADP + Orthophosphate + 2-(Formamido)-N1-(5'-phosphoribosyl)acetamidine + L-Glutamate (R04463, EC 6.3.5.3). Catalysed by phosphoribosylformylglycinamidine synthase: purL (KDW95_11180).
Step 5: 2-(Formamido)-N1-(5'-phosphoribosyl)acetamidine <=> Aminoimidazole ribotide. ATP + 2-(Formamido)-N1-(5'-phosphoribosyl)acetamidine <=> ADP + Orthophosphate + Aminoimidazole ribotide (R04208, EC 6.3.3.1). Catalysed by phosphoribosylformylglycinamidine cyclo-ligase: purM (KDW95_07975).
Step 6: Aminoimidazole ribotide <=> 5-Carboxyamino-1-(5-phospho-D-ribosyl)imidazole. ATP + Aminoimidazole ribotide + HCO3- <=> ADP + Orthophosphate + 5-Carboxyamino-1-(5-phospho-D-ribosyl)imidazole (R07404, EC 6.3.4.18). Catalysed by 5-(carboxyamino)imidazole ribonucleotide synthase: purK (KDW95_15780).
Step 7: 5-Carboxyamino-1-(5-phospho-D-ribosyl)imidazole <=> 1-(5-Phospho-D-ribosyl)-5-amino-4-imidazolecarboxylate (R07405, EC 5.4.99.18). Catalysed by 5-(carboxyamino)imidazole ribonucleotide mutase: purE (KDW95_15775).
Step 8: 1-(5-Phospho-D-ribosyl)-5-amino-4-imidazolecarboxylate <=> 1-(5'-Phosphoribosyl)-5-amino-4-(N-succinocarboxamide)-imidazole. Reaction R04591.
Step 9: 1-(5'-Phosphoribosyl)-5-amino-4-(N-succinocarboxamide)-imidazole <=> 1-(5'-Phosphoribosyl)-5-amino-4-imidazolecarboxamide. 1-(5'-Phosphoribosyl)-5-amino-4-(N-succinocarboxamide)-imidazole <=> Fumarate + 1-(5'-Phosphoribosyl)-5-amino-4-imidazolecarboxamide (R04559, EC 4.3.2.2). Catalysed by adenylosuccinate lyase: purB (KDW95_06000).
Step 10: 1-(5'-Phosphoribosyl)-5-amino-4-imidazolecarboxamide <=> 1-(5'-Phosphoribosyl)-5-formamido-4-imidazolecarboxamide. 10-Formyltetrahydrofolate + 1-(5'-Phosphoribosyl)-5-amino-4-imidazolecarboxamide <=> Tetrahydrofolate + 1-(5'-Phosphoribosyl)-5-formamido-4-imidazolecarboxamide (R04560, EC 2.1.2.3). Catalysed by phosphoribosylaminoimidazolecarboxamide formyltransferase / IMP cyclohydrolase: purH (KDW95_21735).
Step 11: 1-(5'-Phosphoribosyl)-5-formamido-4-imidazolecarboxamide <=> IMP. IMP + H2O <=> 1-(5'-Phosphoribosyl)-5-formamido-4-imidazolecarboxamide (R01127, EC 3.5.4.10). Catalysed by phosphoribosylaminoimidazolecarboxamide formyltransferase / IMP cyclohydrolase: purH.

Glycolysis (Embden-Meyerhof pathway), glucose => pyruvate (module M00001, complete in this genome)
Step 1: alpha-D-Glucose <=> alpha-D-Glucose 6-phosphate. ATP + alpha-D-Glucose <=> ADP + alpha-D-Glucose 6-phosphate (R01786, EC 2.7.1.2). Catalysed by glucokinase: glk (KDW95_04385).
Step 2: alpha-D-Glucose 6-phosphate <=> D-Fructose 6-phosphate (R13199, EC 5.3.1.9). Catalysed by glucose-6-phosphate isomerase: pgi (KDW95_02075), pgi (KDW95_02660).
Step 3: D-Fructose 6-phosphate <=> D-Fructose 1,6-bisphosphate. ATP + D-Fructose 6-phosphate <=> ADP + D-Fructose 1,6-bisphosphate (R00756, EC 2.7.1.11). Catalysed by 6-phosphofructokinase 1: pfkA (KDW95_19120).
Step 4: D-Fructose 1,6-bisphosphate <=> Glycerone phosphate + D-Glyceraldehyde 3-phosphate (R01068, EC 4.1.2.13). Catalysed by fructose-bisphosphate aldolase, class II: fba (KDW95_14725).
Step 5: Glycerone phosphate <=> D-Glyceraldehyde 3-phosphate. D-Glyceraldehyde 3-phosphate <=> Glycerone phosphate (R01015, EC 5.3.1.1). Catalysed by triosephosphate isomerase (TIM): tpiA (KDW95_16540).
Step 6: D-Glyceraldehyde 3-phosphate <=> 3-Phospho-D-glyceroyl phosphate. D-Glyceraldehyde 3-phosphate + Orthophosphate + NAD+ <=> 3-Phospho-D-glyceroyl phosphate + NADH + H+ (R01061, EC 1.2.1.12). Catalysed by glyceraldehyde 3-phosphate dehydrogenase (phosphorylating): gap (KDW95_04395), KDW95_08430.
Step 7: 3-Phospho-D-glyceroyl phosphate <=> 3-Phospho-D-glycerate. ATP + 3-Phospho-D-glycerate <=> ADP + 3-Phospho-D-glyceroyl phosphate (R01512, EC 2.7.2.3). Catalysed by phosphoglycerate kinase: KDW95_14730.
Step 8: 3-Phospho-D-glycerate <=> 2-Phospho-D-glycerate. 2-Phospho-D-glycerate <=> 3-Phospho-D-glycerate (R01518, EC 5.4.2.12). Catalysed by 2,3-bisphosphoglycerate-independent phosphoglycerate mutase: gpmI (KDW95_18585).
Step 9: 2-Phospho-D-glycerate <=> Phosphoenolpyruvate. 2-Phospho-D-glycerate <=> Phosphoenolpyruvate + H2O (R00658, EC 4.2.1.11). Catalysed by enolase 1/2/3: eno (KDW95_02445), eno (KDW95_13335).
Step 10: Phosphoenolpyruvate <=> Pyruvate. ATP + Pyruvate <=> ADP + Phosphoenolpyruvate (R00200, EC 2.7.1.40). Catalysed by pyruvate kinase: pyk (KDW95_04400), pyk (KDW95_23220).

Lysine biosynthesis, succinyl-DAP pathway, aspartate => lysine (module M00016, complete in this genome)
Step 1: L-Aspartate <=> 4-Phospho-L-aspartate. ATP + L-Aspartate <=> ADP + 4-Phospho-L-aspartate (R00480, EC 2.7.2.4). Catalysed by aspartate kinase: KDW95_12890, KDW95_15045.
Step 2: 4-Phospho-L-aspartate <=> L-Aspartate 4-semialdehyde. L-Aspartate 4-semialdehyde + Orthophosphate + NADP+ <=> 4-Phospho-L-aspartate + NADPH + H+ (R02291, EC 1.2.1.11). Catalysed by aspartate-semialdehyde dehydrogenase: KDW95_06320, asd (KDW95_06325).
Step 3: L-Aspartate 4-semialdehyde <=> (2S,4S)-4-Hydroxy-2,3,4,5-tetrahydrodipicolinate. L-Aspartate 4-semialdehyde + Pyruvate <=> (2S,4S)-4-Hydroxy-2,3,4,5-tetrahydrodipicolinate + H2O (R10147, EC 4.3.3.7). Catalysed by 4-hydroxy-tetrahydrodipicolinate synthase: KDW95_08655.
Step 4: (2S,4S)-4-Hydroxy-2,3,4,5-tetrahydrodipicolinate <=> 2,3,4,5-Tetrahydrodipicolinate. 2,3,4,5-Tetrahydrodipicolinate + NAD+ + H2O <=> (2S,4S)-4-Hydroxy-2,3,4,5-tetrahydrodipicolinate + NADH + H+ (R04198, EC 1.17.1.8). Catalysed by 4-hydroxy-tetrahydrodipicolinate reductase: dapB (KDW95_13910). Alternatively: 2,3,4,5-Tetrahydrodipicolinate + NADP+ + H2O <=> (2S,4S)-4-Hydroxy-2,3,4,5-tetrahydrodipicolinate + NADPH + H+ (R04199, EC 1.17.1.8). Catalysed by 4-hydroxy-tetrahydrodipicolinate reductase: dapB.
Step 5: 2,3,4,5-Tetrahydrodipicolinate <=> N-Succinyl-2-L-amino-6-oxoheptanedioate. Succinyl-CoA + 2,3,4,5-Tetrahydrodipicolinate + H2O <=> CoA + N-Succinyl-2-L-amino-6-oxoheptanedioate (R04365, EC 2.3.1.117). Catalysed by 2,3,4,5-tetrahydropyridine-2,6-dicarboxylate N-succinyltransferase: dapD (KDW95_20435).
Step 6: N-Succinyl-2-L-amino-6-oxoheptanedioate <=> N-Succinyl-LL-2,6-diaminoheptanedioate. N-Succinyl-LL-2,6-diaminoheptanedioate + 2-Oxoglutarate <=> N-Succinyl-2-L-amino-6-oxoheptanedioate + L-Glutamate (R04475, EC 2.6.1.17). Catalysed by N-succinyldiaminopimelate aminotransferase: dapC (KDW95_20445).
Step 7: N-Succinyl-LL-2,6-diaminoheptanedioate <=> LL-2,6-Diaminoheptanedioate. N-Succinyl-LL-2,6-diaminoheptanedioate + H2O <=> Succinate + LL-2,6-Diaminoheptanedioate (R02734, EC 3.5.1.18). Catalysed by succinyl-diaminopimelate desuccinylase: dapE (KDW95_20430).
Step 8: LL-2,6-Diaminoheptanedioate <=> meso-2,6-Diaminoheptanedioate (R02735, EC 5.1.1.7). Catalysed by diaminopimelate epimerase: dapF (KDW95_14900).
Step 9: meso-2,6-Diaminoheptanedioate <=> L-Lysine. meso-2,6-Diaminoheptanedioate <=> L-Lysine + CO2 (R00451, EC 4.1.1.20). Catalysed by diaminopimelate decarboxylase: KDW95_16220.

Pimeloyl-ACP biosynthesis, BioC-BioH pathway, malonyl-ACP => pimeloyl-ACP (module M00572, complete in this genome)
Step 1: Malonyl-[acyl-carrier protein] <=> Malonyl-[acp] methyl ester. S-Adenosyl-L-methionine + Malonyl-[acyl-carrier protein] <=> S-Adenosyl-L-homocysteine + Malonyl-[acp] methyl ester (R09543, EC 2.1.1.197). Catalysed by malonyl-CoA O-methyltransferase: bioC (KDW95_11340).
Step 2: Malonyl-[acp] methyl ester <=> 3-Ketoglutaryl-[acp] methyl ester. Malonyl-[acp] methyl ester + Malonyl-[acyl-carrier protein] <=> 3-Ketoglutaryl-[acp] methyl ester + CO2 + Acyl-carrier protein (R10115, EC 2.3.1.179, 2.3.1.41). Catalysed by 3-oxoacyl-[acyl-carrier-protein] synthase I: fabB; 3-oxoacyl-[acyl-carrier-protein] synthase II: fabF.
Step 3: 3-Ketoglutaryl-[acp] methyl ester <=> 3-Hydroxyglutaryl-[acp] methyl ester. 3-Ketoglutaryl-[acp] methyl ester + NADPH + H+ <=> 3-Hydroxyglutaryl-[acp] methyl ester + NADP+ (R10116, EC 1.1.1.100). Catalysed by 3-oxoacyl-[acyl-carrier protein] reductase: KDW95_00305, KDW95_01175, fabG, KDW95_09510, KDW95_10205, KDW95_14090, KDW95_14130.
Step 4: 3-Hydroxyglutaryl-[acp] methyl ester <=> Enoylglutaryl-[acp] methyl ester. 3-Hydroxyglutaryl-[acp] methyl ester <=> Enoylglutaryl-[acp] methyl ester + H2O (R10117, EC 4.2.1.59). Catalysed by 3-hydroxyacyl-[acyl-carrier-protein] dehydratase: fabZ.
Step 5: Enoylglutaryl-[acp] methyl ester <=> Glutaryl-[acp] methyl ester. Enoylglutaryl-[acp] methyl ester + NADPH + H+ <=> Glutaryl-[acp] methyl ester + NADP+ (R10118, EC 1.3.1.10). Catalysed by enoyl-[acyl-carrier protein] reductase I: fabI.
Step 6: Glutaryl-[acp] methyl ester <=> 3-Ketopimeloyl-[acp] methyl ester. Glutaryl-[acp] methyl ester + Malonyl-[acyl-carrier protein] <=> 3-Ketopimeloyl-[acp] methyl ester + CO2 + Acyl-carrier protein (R10119, EC 2.3.1.179, 2.3.1.41). Catalysed by 3-oxoacyl-[acyl-carrier-protein] synthase I: fabB; 3-oxoacyl-[acyl-carrier-protein] synthase II: fabF.
Step 7: 3-Ketopimeloyl-[acp] methyl ester <=> 3-Hydroxypimeloyl-[acp] methyl ester. 3-Ketopimeloyl-[acp] methyl ester + NADPH + H+ <=> 3-Hydroxypimeloyl-[acp] methyl ester + NADP+ (R10120, EC 1.1.1.100). Catalysed by 3-oxoacyl-[acyl-carrier protein] reductase: KDW95_00305, KDW95_01175, fabG, KDW95_09510, KDW95_10205, KDW95_14090, KDW95_14130.
Step 8: 3-Hydroxypimeloyl-[acp] methyl ester <=> Enoylpimeloyl-[acp] methyl ester. 3-Hydroxypimeloyl-[acp] methyl ester <=> Enoylpimeloyl-[acp] methyl ester + H2O (R10121, EC 4.2.1.59). Catalysed by 3-hydroxyacyl-[acyl-carrier-protein] dehydratase: fabZ.
Step 9: Enoylpimeloyl-[acp] methyl ester <=> Pimeloyl-[acyl-carrier protein] methyl ester. Enoylpimeloyl-[acp] methyl ester + NADPH + H+ <=> Pimeloyl-[acyl-carrier protein] methyl ester + NADP+ (R10122, EC 1.3.1.10). Catalysed by enoyl-[acyl-carrier protein] reductase I: fabI.
